# Biosynthesis of secondary metabolites - Bradyrhizobium sp. NDS-1 (part 1 of 2)
KEGG pathway bran01110
Organism: Bradyrhizobium sp. NDS-1 (Prokaryotes > Bacteria > Alphaproteobacteria > Bradyrhizobium)
Projected from a reference pathway through KEGG orthologs, so not all of it need apply to this organism.
Only part of this genome's gene assignments is listed here.
Class: Pathway map

[Valine/isoleucine biosynthesis, pyruvate => valine / 2-oxobutanoate => isoleucine (module M00019, complete in this genome)]
1. Pyruvate <=> (S)-2-Acetolactate. (S)-2-Acetolactate + CO2 <=> 2 Pyruvate (R00226, EC 2.2.1.6). Catalysed by acetolactate synthase I/III small subunit: ilvN (RX330_07600).
2. (S)-2-Acetolactate <=> 3-Hydroxy-3-methyl-2-oxobutanoic acid (R05071, EC 1.1.1.86). Catalysed by ketol-acid reductoisomerase: ilvC (RX330_07620).
3. 3-Hydroxy-3-methyl-2-oxobutanoic acid <=> (R)-2,3-Dihydroxy-3-methylbutanoate. (R)-2,3-Dihydroxy-3-methylbutanoate + NADP+ <=> 3-Hydroxy-3-methyl-2-oxobutanoic acid + NADPH + H+ (R04440, EC 1.1.1.86). Catalysed by ketol-acid reductoisomerase: ilvC.
- Alternative to steps 2-3: (S)-2-Acetolactate => (R)-2,3-Dihydroxy-3-methylbutanoate. (R)-2,3-Dihydroxy-3-methylbutanoate + NADP+ <=> (S)-2-Acetolactate + NADPH + H+ (R04439, EC 1.1.1.86). Catalysed by ketol-acid reductoisomerase: ilvC.
4. (R)-2,3-Dihydroxy-3-methylbutanoate <=> 3-Methyl-2-oxobutanoic acid. (R)-2,3-Dihydroxy-3-methylbutanoate <=> 3-Methyl-2-oxobutanoic acid + H2O (R04441, EC 4.2.1.9). Catalysed by dihydroxy-acid dehydratase: ilvD (RX330_12350), ilvD (RX330_18755), ilvD (RX330_20490).
5. 3-Methyl-2-oxobutanoic acid <=> L-Valine. Reaction R01214.
6. New starting compound: 2-Oxobutanoate <=> (S)-2-Aceto-2-hydroxybutanoate. Pyruvate + 2-Oxobutanoate <=> (S)-2-Aceto-2-hydroxybutanoate + CO2 (R08648, EC 2.2.1.6). Catalysed by acetolactate synthase I/III small subunit: ilvN.
7. (S)-2-Aceto-2-hydroxybutanoate <=> (R)-3-Hydroxy-3-methyl-2-oxopentanoate (R05069, EC 1.1.1.86). Catalysed by ketol-acid reductoisomerase: ilvC.
8. (R)-3-Hydroxy-3-methyl-2-oxopentanoate <=> (R)-2,3-Dihydroxy-3-methylpentanoate. (R)-2,3-Dihydroxy-3-methylpentanoate + NADP+ <=> (R)-3-Hydroxy-3-methyl-2-oxopentanoate + NADPH + H+ (R05068, EC 1.1.1.86). Catalysed by ketol-acid reductoisomerase: ilvC.
9. (R)-2,3-Dihydroxy-3-methylpentanoate <=> (S)-3-Methyl-2-oxopentanoic acid. (R)-2,3-Dihydroxy-3-methylpentanoate <=> (S)-3-Methyl-2-oxopentanoic acid + H2O (R05070, EC 4.2.1.9). Catalysed by dihydroxy-acid dehydratase: ilvD.
10. (S)-3-Methyl-2-oxopentanoic acid <=> L-Isoleucine. Reaction R02199.

[Histidine biosynthesis, PRPP => histidine (module M00026, complete in this genome)]
1. 5-Phospho-alpha-D-ribose 1-diphosphate <=> 1-(5-Phospho-D-ribosyl)-ATP. 1-(5-Phospho-D-ribosyl)-ATP + Diphosphate <=> ATP + 5-Phospho-alpha-D-ribose 1-diphosphate (R01071, EC 2.4.2.17). Catalysed by ATP phosphoribosyltransferase: hisG (RX330_05465).
2. 1-(5-Phospho-D-ribosyl)-ATP <=> Phosphoribosyl-AMP. 1-(5-Phospho-D-ribosyl)-ATP + H2O <=> Phosphoribosyl-AMP + Diphosphate (R04035, EC 3.6.1.31). Catalysed by phosphoribosyl-ATP pyrophosphohydrolase: RX330_00910.
3. Phosphoribosyl-AMP <=> 5-(5-Phospho-D-ribosylaminoformimino)-1-(5-phosphoribosyl)-imidazole-4-carboxamide. Phosphoribosyl-AMP + H2O <=> 5-(5-Phospho-D-ribosylaminoformimino)-1-(5-phosphoribosyl)-imidazole-4-carboxamide (R04037, EC 3.5.4.19). Catalysed by phosphoribosyl-AMP cyclohydrolase: hisI (RX330_15410).
4. 5-(5-Phospho-D-ribosylaminoformimino)-1-(5-phosphoribosyl)-imidazole-4-carboxamide <=> N-(5'-Phospho-D-1'-ribulosylformimino)-5-amino-1-(5''-phospho-D-ribosyl)-4-imidazolecarboxamide. Reaction R04640.
5. N-(5'-Phospho-D-1'-ribulosylformimino)-5-amino-1-(5''-phospho-D-ribosyl)-4-imidazolecarboxamide <=> D-erythro-1-(Imidazol-4-yl)glycerol 3-phosphate. N-(5'-Phospho-D-1'-ribulosylformimino)-5-amino-1-(5''-phospho-D-ribosyl)-4-imidazolecarboxamide + L-Glutamine <=> D-erythro-1-(Imidazol-4-yl)glycerol 3-phosphate + 1-(5'-Phosphoribosyl)-5-amino-4-imidazolecarboxamide + L-Glutamate (R04558, EC 4.3.2.10). Catalysed by imidazole glycerol-phosphate synthase subunit HisF: hisF (RX330_00915); imidazole glycerol-phosphate synthase subunit HisH: hisH (RX330_00925).
6. D-erythro-1-(Imidazol-4-yl)glycerol 3-phosphate <=> 3-(Imidazol-4-yl)-2-oxopropyl phosphate. Reaction R03457.
7. 3-(Imidazol-4-yl)-2-oxopropyl phosphate <=> L-Histidinol phosphate. L-Histidinol phosphate + 2-Oxoglutarate <=> 3-(Imidazol-4-yl)-2-oxopropyl phosphate + L-Glutamate (R03243, EC 2.6.1.9). Catalysed by histidinol-phosphate aminotransferase: hisC (RX330_04445).
8. L-Histidinol phosphate <=> L-Histidinol. Reaction R03013.
9. L-Histidinol <=> L-Histidinal. L-Histidinol + NAD+ <=> L-Histidinal + NADH + H+ (R03012, EC 1.1.1.23). Catalysed by histidinol dehydrogenase: hisD (RX330_33410).
10. L-Histidinal <=> L-Histidine. L-Histidinal + H2O + NAD+ <=> L-Histidine + NADH + H+ (R01163, EC 1.1.1.23). Catalysed by histidinol dehydrogenase: hisD.

[Trehalose biosynthesis, D-glucose-1P => trehalose (module M00565, complete in this genome)]
1. D-Glucose 1-phosphate <=> ADP-glucose. ATP + D-Glucose 1-phosphate <=> Diphosphate + ADP-glucose (R00948, EC 2.7.7.27). Catalysed by glucose-1-phosphate adenylyltransferase: glgC (RX330_07770).
2. ADP-glucose <=> Amylose. ADP-glucose + Amylose <=> ADP + Amylose (R02421, EC 2.4.1.21). Catalysed by starch synthase: glgA (RX330_07765), glgA (RX330_27365).
3. Amylose <=> Starch. Reaction R02110.
4. Starch <=> Maltodextrin. Starch + n H2O <=> (n+1) Maltodextrin (R11261, EC 3.2.1.68). Catalysed by isoamylase: glgX (RX330_24205), glgX (RX330_30305).
5. Maltodextrin <=> 1-alpha-D-[(1->4)-alpha-D-Glucosyl](n-1)-alpha-D-glucopyranoside (R01824, EC 5.4.99.15). Catalysed by (1->4)-alpha-D-glucan 1-alpha-D-glucosylmutase: treY (RX330_30315).
6. 1-alpha-D-[(1->4)-alpha-D-Glucosyl](n-1)-alpha-D-glucopyranoside <=> alpha,alpha-Trehalose. 1-alpha-D-[(1->4)-alpha-D-Glucosyl](n-1)-alpha-D-glucopyranoside + H2O <=> alpha,alpha-Trehalose + Maltodextrin (R11256, EC 3.2.1.141). Catalysed by maltooligosyltrehalose trehalohydrolase: treZ (RX330_24195), treZ (RX330_30310).

[Shikimate pathway, phosphoenolpyruvate + erythrose-4P => chorismate (module M00022, complete in this genome)]
1. Phosphoenolpyruvate + D-Erythrose 4-phosphate <=> 2-Dehydro-3-deoxy-D-arabino-heptonate 7-phosphate. Reaction R01826.
2. 2-Dehydro-3-deoxy-D-arabino-heptonate 7-phosphate <=> 3-Dehydroquinate. 2-Dehydro-3-deoxy-D-arabino-heptonate 7-phosphate <=> 3-Dehydroquinate + Orthophosphate (R03083, EC 4.2.3.4). Catalysed by 3-dehydroquinate synthase: aroB (RX330_03070).
3. 3-Dehydroquinate <=> 3-Dehydroshikimate. 3-Dehydroquinate <=> 3-Dehydroshikimate + H2O (R03084, EC 4.2.1.10). Catalysed by 3-dehydroquinate dehydratase II: aroQ (RX330_20140), aroQ (RX330_21105).
4. 3-Dehydroshikimate <=> Shikimate. Reaction R02413.
5. Shikimate <=> Shikimate 3-phosphate. Reaction R02412.
6. Shikimate 3-phosphate <=> 5-O-(1-Carboxyvinyl)-3-phosphoshikimate. Phosphoenolpyruvate + Shikimate 3-phosphate <=> Orthophosphate + 5-O-(1-Carboxyvinyl)-3-phosphoshikimate (R03460, EC 2.5.1.19). Catalysed by 3-phosphoshikimate 1-carboxyvinyltransferase: aroA (RX330_00450).
7. 5-O-(1-Carboxyvinyl)-3-phosphoshikimate <=> Chorismate. 5-O-(1-Carboxyvinyl)-3-phosphoshikimate <=> Chorismate + Orthophosphate (R01714, EC 4.2.3.5). Catalysed by chorismate synthase: aroC (RX330_28330).

[Leucine biosynthesis, 2-oxoisovalerate => 2-oxoisocaproate (module M00432, complete in this genome)]
1. 3-Methyl-2-oxobutanoic acid + Acetyl-CoA <=> alpha-Isopropylmalate. alpha-Isopropylmalate + CoA <=> Acetyl-CoA + 3-Methyl-2-oxobutanoic acid + H2O (R01213, EC 2.3.3.13). Catalysed by 2-isopropylmalate synthase: cimA (RX330_23355).
2. alpha-Isopropylmalate <=> (2R,3S)-3-Isopropylmalate. alpha-Isopropylmalate <=> 2-Isopropylmaleate + H2O (R03968, EC 4.2.1.33). Catalysed by 3-isopropylmalate/(R)-2-methylmalate dehydratase large subunit: leuC (RX330_01740); 3-isopropylmalate/(R)-2-methylmalate dehydratase small subunit: leuD (RX330_01705). Then: (2R,3S)-3-Isopropylmalate <=> 2-Isopropylmaleate + H2O (R04001, EC 4.2.1.33). Catalysed by 3-isopropylmalate/(R)-2-methylmalate dehydratase large subunit: leuC; 3-isopropylmalate/(R)-2-methylmalate dehydratase small subunit: leuD.
3. (2R,3S)-3-Isopropylmalate => 4-Methyl-2-oxopentanoate. Reaction R04426 then R01652.

[dTDP-L-Rha biosynthesis, Glc-1P => dTDP-L-Rha (module M00793, complete in this genome)]
1. D-Glucose 1-phosphate <=> dTDP-glucose. Reaction R02328.
2. dTDP-glucose <=> dTDP-4-oxo-6-deoxy-D-glucose. dTDP-glucose <=> dTDP-4-oxo-6-deoxy-D-glucose + H2O (R06513, EC 4.2.1.46). Catalysed by dTDP-glucose 4,6-dehydratase: rfbB (RX330_23835).
3. dTDP-4-oxo-6-deoxy-D-glucose <=> dTDP-4-dehydro-beta-L-rhamnose. Reaction R06514.
4. dTDP-4-dehydro-beta-L-rhamnose <=> dTDP-L-rhamnose. dTDP-L-rhamnose + NADP+ <=> dTDP-4-dehydro-beta-L-rhamnose + NADPH + H+ (R02777, EC 1.1.1.133). Catalysed by dTDP-4-dehydrorhamnose reductase: rfbD (RX330_23830).

[Heme biosynthesis, plants and bacteria, glutamate => heme (module M00121, partly present)]
1. L-Glutamate <=> L-Glutamyl-tRNA(Glu). tRNA(Glu) + L-Glutamate + ATP <=> L-Glutamyl-tRNA(Glu) + Diphosphate + AMP (R05578, EC 6.1.1.17). Catalysed by glutamyl-tRNA synthetase: gltX (RX330_18455).
2. L-Glutamyl-tRNA(Glu) <=> (S)-4-Amino-5-oxopentanoate. Reaction R04109.
3. (S)-4-Amino-5-oxopentanoate <=> 5-Aminolevulinate. Reaction R02272.
4. 5-Aminolevulinate <=> Porphobilinogen. 2 5-Aminolevulinate <=> Porphobilinogen + 2 H2O (R00036, EC 4.2.1.24). Catalysed by porphobilinogen synthase: hemB (RX330_17595).
5. Porphobilinogen <=> Hydroxymethylbilane. 4 Porphobilinogen + H2O <=> Hydroxymethylbilane + 4 Ammonia (R00084, EC 2.5.1.61). Catalysed by hydroxymethylbilane synthase: hemC (RX330_08920).
6. Hydroxymethylbilane <=> Uroporphyrinogen III. Reaction R03165.
7. Uroporphyrinogen III <=> Coproporphyrinogen III. Uroporphyrinogen III <=> Coproporphyrinogen III + 4 CO2 (R03197, EC 4.1.1.37). Catalysed by uroporphyrinogen decarboxylase: hemE (RX330_08925).
8. Coproporphyrinogen III <=> Protoporphyrinogen IX. Coproporphyrinogen III + Oxygen <=> Protoporphyrinogen IX + 2 CO2 + 2 H2O (R03220, EC 1.3.3.3). Catalysed by coproporphyrinogen III oxidase: hemF (RX330_09330). Alternatively: Coproporphyrinogen III + 2 S-Adenosyl-L-methionine <=> Protoporphyrinogen IX + 2 CO2 + 2 L-Methionine + 2 5'-Deoxyadenosine (R06895, EC 1.3.98.3). Catalysed by oxygen-independent coproporphyrinogen III oxidase: hemN (RX330_31240).
9. Protoporphyrinogen IX => Protoporphyrin. Protoporphyrinogen IX + 3 Acceptor <=> Protoporphyrin + 3 Reduced acceptor (R12605, EC 1.3.99.-). Catalysed by protoporphyrinogen IX oxidase: hemJ (RX330_01005).
10. Protoporphyrin <=> Heme. Protoporphyrin + Fe2+ <=> Heme + 2 H+ (R00310, EC 4.98.1.1). Catalysed by protoporphyrin/coproporphyrin ferrochelatase: hemH (RX330_04850).

[C5 isoprenoid biosynthesis, non-mevalonate pathway (module M00096, partly present)]
1. D-Glyceraldehyde 3-phosphate + Pyruvate <=> 1-Deoxy-D-xylulose 5-phosphate. Reaction R05636.
2. 1-Deoxy-D-xylulose 5-phosphate <=> 2-C-Methyl-D-erythritol 4-phosphate. 2-C-Methyl-D-erythritol 4-phosphate + NADP+ <=> 1-Deoxy-D-xylulose 5-phosphate + NADPH + H+ (R05688, EC 1.1.1.267). Catalysed by 1-deoxy-D-xylulose-5-phosphate reductoisomerase: dxr (RX330_18365).
3. 2-C-Methyl-D-erythritol 4-phosphate <=> 4-(Cytidine 5'-diphospho)-2-C-methyl-D-erythritol. 2-C-Methyl-D-erythritol 4-phosphate + CTP <=> 4-(Cytidine 5'-diphospho)-2-C-methyl-D-erythritol + Diphosphate (R05633, EC 2.7.7.60). Catalysed by 2-C-methyl-D-erythritol 4-phosphate cytidylyltransferase / 2-C-methyl-D-erythritol 2,4-cyclodiphosphate synthase: RX330_20010.
4. 4-(Cytidine 5'-diphospho)-2-C-methyl-D-erythritol <=> 2-Phospho-4-(cytidine 5'-diphospho)-2-C-methyl-D-erythritol. Reaction R05634.
5. 2-Phospho-4-(cytidine 5'-diphospho)-2-C-methyl-D-erythritol <=> 2-C-Methyl-D-erythritol 2,4-cyclodiphosphate. 2-Phospho-4-(cytidine 5'-diphospho)-2-C-methyl-D-erythritol <=> 2-C-Methyl-D-erythritol 2,4-cyclodiphosphate + CMP (R05637, EC 4.6.1.12). Catalysed by 2-C-methyl-D-erythritol 4-phosphate cytidylyltransferase / 2-C-methyl-D-erythritol 2,4-cyclodiphosphate synthase: RX330_20010.
6. 2-C-Methyl-D-erythritol 2,4-cyclodiphosphate <=> 1-Hydroxy-2-methyl-2-butenyl 4-diphosphate. 2-C-Methyl-D-erythritol 2,4-cyclodiphosphate + 2 Reduced ferredoxin <=> 1-Hydroxy-2-methyl-2-butenyl 4-diphosphate + H2O + 2 Oxidized ferredoxin (R08689, EC 1.17.7.1). Catalysed by (E)-4-hydroxy-3-methylbut-2-enyl-diphosphate synthase: ispG (RX330_35280). Alternatively: 1-Hydroxy-2-methyl-2-butenyl 4-diphosphate + H2O + Oxidized flavodoxin <=> 2-C-Methyl-D-erythritol 2,4-cyclodiphosphate + Reduced flavodoxin (R10859, EC 1.17.7.3). Catalysed by (E)-4-hydroxy-3-methylbut-2-enyl-diphosphate synthase: ispG.
7. 1-Hydroxy-2-methyl-2-butenyl 4-diphosphate <=> Isopentenyl diphosphate. Reaction R05884.
8. Isopentenyl diphosphate <=> Dimethylallyl diphosphate. Reaction R01123.

[Siroheme biosynthesis, glutamyl-tRNA => siroheme (module M00846, partly present)]
1. L-Glutamyl-tRNA(Glu) <=> (S)-4-Amino-5-oxopentanoate. Reaction R04109.
2. (S)-4-Amino-5-oxopentanoate <=> 5-Aminolevulinate. Reaction R02272.
3. 5-Aminolevulinate <=> Porphobilinogen. Reaction R00036 (hemB), as in step 4 of module M00121.
4. Porphobilinogen <=> Hydroxymethylbilane. Reaction R00084 (hemC), as in step 5 of module M00121.
5. Hydroxymethylbilane <=> Uroporphyrinogen III. Reaction R03165.
6. Uroporphyrinogen III <=> Precorrin 2. 2 S-Adenosyl-L-methionine + Uroporphyrinogen III <=> 2 S-Adenosyl-L-homocysteine + Precorrin 2 (R03194, EC 2.1.1.107). Catalysed by uroporphyrin-III C-methyltransferase / precorrin-2 dehydrogenase / sirohydrochlorin ferrochelatase: cysG (RX330_32120); uroporphyrin-III C-methyltransferase: cobA (RX330_24955).
7. Precorrin 2 <=> Sirohydrochlorin. Precorrin 2 + NAD+ <=> Sirohydrochlorin + NADH + H+ (R03947, EC 1.3.1.76). Catalysed by uroporphyrin-III C-methyltransferase / precorrin-2 dehydrogenase / sirohydrochlorin ferrochelatase: cysG.
8. Sirohydrochlorin <=> Siroheme. Siroheme + 2 H+ <=> Fe2+ + Sirohydrochlorin (R02864, EC 4.99.1.4). Catalysed by uroporphyrin-III C-methyltransferase / precorrin-2 dehydrogenase / sirohydrochlorin ferrochelatase: cysG.

[Ornithine-ammonia cycle (module M00978, partly present)]
1. Ammonia <=> L-Glutamine. Reaction R00253.
2. L-Glutamine <=> Carbamoyl phosphate. 2 ATP + L-Glutamine + HCO3- + H2O <=> 2 ADP + Orthophosphate + L-Glutamate + Carbamoyl phosphate (R00575, EC 6.3.5.5). Catalysed by carbamoyl-phosphate synthase large subunit: carB (RX330_06245); carbamoyl-phosphate synthase small subunit: carA (RX330_06270).
3. Carbamoyl phosphate <=> L-Citrulline. Carbamoyl phosphate + L-Ornithine <=> Orthophosphate + L-Citrulline (R01398, EC 2.1.3.3). Catalysed by ornithine carbamoyltransferase: argF (RX330_34445).
4. L-Citrulline <=> N-(L-Arginino)succinate. ATP + L-Citrulline + L-Aspartate <=> AMP + Diphosphate + N-(L-Arginino)succinate (R01954, EC 6.3.4.5). Catalysed by argininosuccinate synthase: argG (RX330_01550).
5. N-(L-Arginino)succinate <=> L-Arginine. N-(L-Arginino)succinate <=> Fumarate + L-Arginine (R01086, EC 4.3.2.1). Catalysed by argininosuccinate lyase: argH (RX330_04365).
6. L-Arginine <=> CO2 + Ammonia. Reaction R13308.

[Further reactions]
- D-Ribulose 1,5-bisphosphate <=> 2-Phosphoglycolate + 3-Phospho-D-glycerate. D-Ribulose 1,5-bisphosphate + Oxygen <=> 3-Phospho-D-glycerate + 2-Phosphoglycolate (R03140, EC 4.1.1.39). Catalysed by ribulose-bisphosphate carboxylase small chain: RX330_28630.
- Glycine <=> L-Serine. 5,10-Methylenetetrahydrofolate + Glycine + H2O <=> Tetrahydrofolate + L-Serine (R00945, EC 2.1.2.1). Catalysed by glycine hydroxymethyltransferase: glyA (RX330_17620).
- Glycine <=> Ammonia. Glycine + Tetrahydrofolate + NAD+ <=> 5,10-Methylenetetrahydrofolate + Ammonia + CO2 + NADH + H+ (R01221, EC 1.4.1.27). Catalysed by dihydrolipoyl dehydrogenase: lpdA (RX330_01930), lpdA (RX330_18685); glycine cleavage system T protein (aminomethyltransferase): gcvT (RX330_14210); glycine cleavage system H protein: gcvH (RX330_14205).
- GTP <=> 2,5-Diamino-6-(5-phospho-D-ribosylamino)pyrimidin-4(3H)-one. GTP + 4 H2O <=> Formate + 2,5-Diamino-6-(5-phospho-D-ribosylamino)pyrimidin-4(3H)-one + 2 Orthophosphate (R00425, EC 3.5.4.25). Catalysed by 3,4-dihydroxy 2-butanone 4-phosphate synthase / GTP cyclohydrolase II: ribB (RX330_28415).
- 2,5-Diamino-6-(5-phospho-D-ribosylamino)pyrimidin-4(3H)-one <=> 5-Amino-6-(5'-phosphoribosylamino)uracil. 2,5-Diamino-6-(5-phospho-D-ribosylamino)pyrimidin-4(3H)-one + H2O <=> 5-Amino-6-(5'-phosphoribosylamino)uracil + Ammonia (R03459, EC 3.5.4.26). Catalysed by diaminohydroxyphosphoribosylaminopyrimidine deaminase / 5-amino-6-(5-phosphoribosylamino)uracil reductase: ribD (RX330_17630).
- 5-Amino-6-(5'-phosphoribosylamino)uracil <=> 5-Amino-6-(5'-phospho-D-ribitylamino)uracil. 5-Amino-6-(5'-phospho-D-ribitylamino)uracil + NADP+ <=> 5-Amino-6-(5'-phosphoribosylamino)uracil + NADPH + H+ (R03458, EC 1.1.1.193). Catalysed by diaminohydroxyphosphoribosylaminopyrimidine deaminase / 5-amino-6-(5-phosphoribosylamino)uracil reductase: ribD.
- D-Ribulose 5-phosphate <=> L-3,4-Dihydroxybutan-2-one 4-phosphate. D-Ribulose 5-phosphate <=> L-3,4-Dihydroxybutan-2-one 4-phosphate + Formate (R07281, EC 4.1.99.12). Catalysed by 3,4-dihydroxy 2-butanone 4-phosphate synthase / GTP cyclohydrolase II: ribB.
- 4-Hydroxybenzoate + all-trans-Polyprenyl diphosphate <=> 4-Hydroxy-3-polyprenylbenzoate. all-trans-Polyprenyl diphosphate + 4-Hydroxybenzoate <=> 4-Hydroxy-3-polyprenylbenzoate + Diphosphate (R05000, EC 2.5.1.39). Catalysed by 4-hydroxybenzoate polyprenyltransferase: ubiA (RX330_05485).
- 2-Polyprenyl-6-hydroxyphenol <=> 2-Polyprenyl-6-methoxyphenol. 2-Polyprenyl-6-hydroxyphenol + S-Adenosyl-L-methionine <=> 2-Polyprenyl-6-methoxyphenol + S-Adenosyl-L-homocysteine (R08769, EC 2.1.1.222). Catalysed by 2-polyprenyl-6-hydroxyphenyl methylase / 3-demethylubiquinone-9 3-methyltransferase: ubiG (RX330_02920).
- 3-Demethylubiquinol <=> Ubiquinol. S-Adenosyl-L-methionine + 3-Demethylubiquinol <=> S-Adenosyl-L-homocysteine + Ubiquinol (R12657, EC 2.1.1.64). Catalysed by 2-polyprenyl-6-hydroxyphenyl methylase / 3-demethylubiquinone-9 3-methyltransferase: ubiG.
- D-Fructose 6-phosphate <=> D-Mannose 6-phosphate. D-Mannose 6-phosphate <=> D-Fructose 6-phosphate (R00772, EC 5.3.1.8). Catalysed by mannose-1-phosphate guanylyltransferase / mannose-6-phosphate isomerase: RX330_13435.
- D-Mannose 1-phosphate <=> GDP-mannose. GTP + D-Mannose 1-phosphate <=> Diphosphate + GDP-mannose (R00885, EC 2.7.7.13). Catalysed by mannose-1-phosphate guanylyltransferase / mannose-6-phosphate isomerase: RX330_13435.
- Glycine <=> 5-Aminolevulinate. Succinyl-CoA + Glycine <=> 5-Aminolevulinate + CoA + CO2 (R00830, EC 2.3.1.37). Catalysed by 5-aminolevulinate synthase: hemA (RX330_04025).
- Anthraniloyl-CoA <=> 2-Methylquinolin-4-ol. Anthraniloyl-CoA + 2 Malonyl-CoA <=> 2-Methylquinolin-4-ol + 3 CO2 + 3 CoA (R12049, EC 2.3.1.-). Catalysed by acyl carrier protein: RX330_23675.
- Indoleglycerol phosphate <=> Indole. Indoleglycerol phosphate <=> Indole + D-Glyceraldehyde 3-phosphate (R02340, EC 4.2.1.20). Catalysed by tryptophan synthase alpha chain: trpA (RX330_00410).
- L-Methionine <=> S-Adenosyl-L-methionine. Orthophosphate + Diphosphate + S-Adenosyl-L-methionine <=> ATP + L-Methionine + H2O (R00177, EC 2.5.1.6). Catalysed by S-adenosylmethionine synthetase: metK (RX330_13330).
- (2S,4S)-4-Hydroxy-2,3,4,5-tetrahydrodipicolinate <=> 2,3,4,5-Tetrahydrodipicolinate. 2,3,4,5-Tetrahydrodipicolinate + NAD+ + H2O <=> (2S,4S)-4-Hydroxy-2,3,4,5-tetrahydrodipicolinate + NADH + H+ (R04198, EC 1.17.1.8). Catalysed by 4-hydroxy-tetrahydrodipicolinate reductase: dapB (RX330_00755).
- (2S,4S)-4-Hydroxy-2,3,4,5-tetrahydrodipicolinate <=> 2,3,4,5-Tetrahydrodipicolinate. 2,3,4,5-Tetrahydrodipicolinate + NADP+ + H2O <=> (2S,4S)-4-Hydroxy-2,3,4,5-tetrahydrodipicolinate + NADPH + H+ (R04199, EC 1.17.1.8). Catalysed by 4-hydroxy-tetrahydrodipicolinate reductase: dapB.
- LL-2,6-Diaminoheptanedioate <=> meso-2,6-Diaminoheptanedioate (R02735, EC 5.1.1.7). Catalysed by diaminopimelate epimerase: dapF (RX330_01785).
- meso-2,6-Diaminoheptanedioate <=> L-Lysine. meso-2,6-Diaminoheptanedioate <=> L-Lysine + CO2 (R00451, EC 4.1.1.20). Catalysed by diaminopimelate decarboxylase: lysA (RX330_04375).
- Phosphoenolpyruvate <=> 3-Phosphonopyruvate (R00661, EC 5.4.2.9). Catalysed by phosphoenolpyruvate phosphomutase: aepX (RX330_10265).
- (S)-Malate <=> Oxaloacetate. (S)-Malate + NAD+ <=> Oxaloacetate + NADH + H+ (R00342, EC 1.1.1.37). Catalysed by malate dehydrogenase: mdh (RX330_01895).
- Indoleglycerol phosphate <=> L-Tryptophan. L-Serine + Indoleglycerol phosphate <=> L-Tryptophan + D-Glyceraldehyde 3-phosphate + H2O (R02722, EC 4.2.1.20). Catalysed by tryptophan synthase alpha chain: trpA.
